One subsystem of SRR9205972.asm1 (Gibbons-Lab/2021_microbiome_course_data), a genome-scale metabolic model of an organism or community that the file does not name: 15 reactions and 15 genes.
The model file names no subsystems; reactions are grouped by the subsystem or pathway that their identifiers have in BiGG, VMH, KEGG or MetaCyc, so a group may be only a fragment of its pathway.

reaction | equation | compartment | EC | gene rule | PMID
3-sulfino-alanine transaminase (irreversible) | 3-Sulfino-L-alanine + 2-Oxoglutarate + H+ <-> 3-Sulfinopyruvate + L-Glutamate | cytosol | 2.6.1.1 | k141_3_66 or k141_65_24 | -
Adenylyl-sulfate kinase | Adenosine 5'-phosphosulfate + ATP -> ADP + H+ + 3'-Phosphoadenylyl sulfate | cytosol | 2.7.1.25 | - | -
Phosphoadenylyl-sulfate reductase (thioredoxin) | 3'-Phosphoadenylyl sulfate + Reduced thioredoxin -> 2 H+ + Adenosine 3',5'-bisphosphate + Sulfite + Oxidized thioredoxin | cytosol | 1.8.4.8 | k141_46_197 or k141_47_2 or k141_53_36 | -
3',5'-bisphosphate nucleotidase | H2O + Adenosine 3',5'-bisphosphate -> AMP + Phosphate | cytosol | 3.1.3.7, 3.1.3.97 | k141_13_34 | -
Sulfite reductase (NADPH2) | 5 H+ + 3 NADPH + Sulfite -> 3 H2O + Hydrogen sulfide + 3 NADP+ | cytosol | 1.8.1.2 | k141_13_28 | -
Cysteine synthase | O-Acetyl-L-serine + Hydrogen sulfide -> Acetate + L-Cysteine + H+ | cytosol | 2.5.1.47, 2.5.1.65 | k141_3_100 or k141_53_125 | -
Cysteine Desulfhydrase | L-Cysteine + H2O -> Hydrogen sulfide + Ammonium + Pyruvate | cytosol | 4.4.1.1, 4.4.1.28, 4.4.1.8 | k141_53_125 or k141_5_354 or k141_65_24 | -
Cysteine synthase | O-Acetyl-L-serine + Hydrogen sulfide -> Acetate + L-Cysteine + H+ | cytosol | 2.5.1.47, 2.5.1.65 | k141_3_100 | -
Cysteine transaminase | 2-Oxoglutarate + L-Cysteine -> L-Glutamate + Mercaptopyruvate | cytosol | 2.6.1.1, 2.6.1.3 | k141_3_66 or k141_65_24 | -
Alanyl aminopeptidase (cys-gly) | Cys Gly + H2O -> L-Cysteine + Glycine | cytosol | 3.4.11.1, 3.4.11.2, 3.4.11.23, 3.4.13.-, 3.4.13.18 | k141_32_131 or k141_47_8 or k141_54_110 or k141_69_151 | -
ASPA2 | 3-Sulfino-L-alanine + 2-Oxoglutarate + H+ -> 3-Sulfinopyruvate + L-Glutamate | cytosol | - | - | -
Serine O-acetyltransferase | Acetyl-CoA + L-Serine <-> O-Acetyl-L-serine + CoA | cytosol | 2.3.1.30 | k141_46_7 | -
Cysteine synthase  Thiosulfate | O-Acetyl-L-serine + Reduced thioredoxin + Thiosulfate -> Acetate + L-Cysteine + H+ + Sulfite + Oxidized thioredoxin | cytosol | 2.5.1.47, 2.5.1.49, 4.2.99.8 | k141_3_100 or k141_53_125 | -
O-acetyl-L-serine sulfhydrylase | O-Acetyl-L-serine + Thiosulfate -> Acetate + S-Sulfo-L-cysteine | cytosol | 2.5.1.47 | k141_3_100 | -
S-sulfo-L-cysteine sulfite lyase | 2 Reduced glutathione + S-Sulfo-L-cysteine -> L-Cysteine + Oxidized glutathione + H+ + Sulfite | cytosol | - | - | -

Subsystem: Cysteine Metabolism